tRNA metabolism in Saccharomyces cerevisiae S288C
Subsystem of The Consensus Genome-Scale Metabolic Model of Yeast (hongzhonglu/digital_cell_course), a genome-scale metabolic model of Saccharomyces cerevisiae S288C. It holds 30 reactions and 30 genes.

1. Asparaginyl-tRNA synthetase (r_0212), EC 6.1.1.22
   ATP + L-asparagine + tRNA(Asn) → AMP + Asn-tRNA(Asn) + diphosphate  (cytoplasm)
   Genes: DED81 [YHR019C]
   Evidence: PMID 9605503

2. asparaginyl-tRNA synthetase, miotchondrial (r_0213), EC 6.1.1.22
   ATP + L-asparagine + tRNA(Asn) → AMP + Asn-tRNA(Asn) + diphosphate  (mitochondrion)
   Genes: SLM5 [YCR024C]
   Evidence: PMID 9605503

3. Aspartyl-tRNA synthetase (r_0220), EC 6.1.1.12
   ATP + L-aspartate + tRNA(Asp) → AMP + Asp-tRNA(Asp) + diphosphate  (cytoplasm)
   Genes: DPS1 [YLL018C]
   Evidence: PMID 3902099

4. cysteinyl-tRNA synthetase (r_0313), EC 6.1.1.16
   ATP + L-cysteine + tRNA(Cys) → AMP + Cys-tRNA(Cys) + diphosphate  (cytoplasm)
   Genes: CRS1 [YNL247W]
   Evidence: PMID 9523015

5. glutaminyl-tRNA synthetase (r_0478), EC 6.1.1.18
   ATP + L-glutamine + tRNA(Gln) → AMP + diphosphate + Gln-tRNA(Gln)  (cytoplasm)
   Genes: GLN4 [YOR168W]
   Evidence: PMID 2991203

6. glutamyl-tRNA synthetase (r_0479), EC 6.1.1.17
   ATP + L-glutamate + tRNA(Glu) → AMP + diphosphate + Glu-tRNA(Glu)  (cytoplasm)
   Genes: GUS1 [YGL245W]

7. histidyl-tRNA synthetase (r_0539), EC 6.1.1.21
   ATP + L-histidine + tRNA(His) → AMP + diphosphate + His-tRNA(His)  (cytoplasm)
   Genes: HTS1 [YPR033C]
   Evidence: PMID 1459448

8. histidyl-tRNA synthetase (r_0540), EC 6.1.1.21
   ATP + L-histidine + tRNA(His) → AMP + diphosphate + His-tRNA(His)  (mitochondrion)
   Genes: HTS1 [YPR033C]
   Evidence: PMID 1459448

9. isoleucyl-tRNA synthetase (r_0665), EC 6.1.1.5
   ATP + L-isoleucine + tRNA(Ile) → AMP + diphosphate + Ile-tRNA(Ile)  (cytoplasm)
   Genes: ILS1 [YBL076C]
   Evidence: PMID 7619074

10. isoleucyl-tRNA synthetase (r_0666), EC 6.1.1.5
   ATP + L-isoleucine + tRNA(Ile) → AMP + diphosphate + Ile-tRNA(Ile)  (mitochondrion)
   Genes: ISM1 [YPL040C]
   Evidence: PMID 7607232

11. leucyl-tRNA synthetase (r_0701), EC 6.1.1.4
   ATP + L-leucine + tRNA(Leu) → AMP + diphosphate + Leu-tRNA(Leu)  (cytoplasm)
   Genes: CDC60 [YPL160W]
   Evidence: PMID 9742237

12. leucyl-tRNA synthetase (r_0702), EC 6.1.1.4
   ATP + L-leucine + tRNA(Leu) → AMP + diphosphate + Leu-tRNA(Leu)  (mitochondrion)
   Genes: NAM2 [YLR382C]
   Evidence: PMID 1990003

13. lysyl-tRNA synthetase (r_0711), EC 6.1.1.6
   ATP + L-lysine + tRNA(Lys) → AMP + diphosphate + Lys-tRNA(Lys)  (cytoplasm)
   Genes: KRS1 [YDR037W]
   Evidence: PMID 2903861

14. methionyl-tRNA synthetase (r_0729), EC 6.1.1.10
   ATP + L-methionine + tRNA(Met) → AMP + diphosphate + Met-tRNA(Met)  (cytoplasm)
   Genes: MES1 [YGR264C]
   Evidence: PMID 6304034

15. phenylalanyl-tRNA synthetase (r_0852), EC 6.1.1.20
   ATP + L-phenylalanine + tRNA(Phe) → AMP + diphosphate + Phe-tRNA(Phe)  (cytoplasm)
   Genes: FRS2 [YFL022C] and FRS1 [YLR060W]
   Evidence: PMID 3049607

16. prolyl-tRNA synthetase (r_0941), EC 6.1.1.15
   ATP + L-proline + tRNA(Pro) → AMP + diphosphate + Pro-tRNA(Pro)  (cytoplasm)
   Genes: YHR020W
   Note: model.S(601,719) curated (PR #222)

17. seryl-tRNA synthetase (r_0995), EC 6.1.1.11
   ATP + L-serine + tRNA(Ser) → AMP + diphosphate + Ser-tRNA(Ser)  (cytoplasm)
   Genes: SES1 [YDR023W] or DIA4 [YHR011W]
   Evidence: PMID 3031581

18. threonyl-tRNA synthetase (r_1042), EC 6.1.1.3
   ATP + L-threonine + tRNA(Thr) → AMP + diphosphate + Thr-tRNA(Thr)  (cytoplasm)
   Genes: THS1 [YIL078W]
   Evidence: PMID 2995918

19. threonyl-tRNA synthetase (r_1043), EC 6.1.1.3
   ATP + L-threonine + tRNA(Thr) → AMP + diphosphate + Thr-tRNA(Thr)  (mitochondrion)
   Genes: MST1 [YKL194C]
   Evidence: PMID 2999113

20. tryptophanyl-tRNA synthetase (r_1057), EC 6.1.1.2
   ATP + L-tryptophan + tRNA(Trp) → AMP + diphosphate + Trp-tRNA(Trp)  (cytoplasm)
   Genes: WRS1 [YOL097C]
   Evidence: PMID 9046085

21. valyl-tRNA synthetase (r_1089), EC 6.1.1.9
   ATP + L-valine + tRNA(Val) → AMP + diphosphate + Val-tRNA(Val)  (cytoplasm)
   Genes: VAS1 [YGR094W]
   Evidence: PMID 3294828

22. valyl-tRNA synthetase (r_1090), EC 6.1.1.9
   ATP + L-valine + tRNA(Val) → AMP + diphosphate + Val-tRNA(Val)  (mitochondrion)
   Genes: VAS1 [YGR094W]
   Evidence: PMID 3294828

23. Glutamyl-tRNA(Gln) amidotransferase subunit B, mitochondrial (Glu-AdT subunit B) (EC 6.3.5.-) (Cytochrome c oxidase assembly factor PET112) (r_4155)
   ATP + H2O + L-glutamyl-tRNA(Gln) + L-glutamine → ADP + H+ + L-glutamate + phosphate + Gln-tRNA(Gln)  (mitochondrion)
   Genes: PET112 [YBL080C]
   Note: added after new annotation (PR #142) | model.S(606,3523) curated (PR #222)

24. D-aminoacyl-tRNA deacylase (DTD) (EC 3.1.1.96) (D-tyrosyl-tRNA(Tyr) deacylase) (Gly-tRNA(Ala) deacylase) (EC 3.1.1.-) (r_4218)
   H2O + Glycyl-tRNA(Ala) ⇌ H+ + L-glycine + tRNA(Ala)  (cytoplasm)
   Genes: DTD1 [YDL219W]
   Note: added after new annotation (PR #142) | model.S(601,3584) curated (PR #222)

25. glycyl-tRNA synthetase (r_0512), EC 6.1.1.14
   ATP + L-glycine + tRNA(Gly) → AMP + diphosphate + Gly-tRNA(Gly)  (cytoplasm)
   Genes: GRS1 [YBR121C] or GRS2 [YPR081C]
   Evidence: PMID 10874035

26. alanyl-tRNA synthetase (r_0157), EC 6.1.1.7
   ATP + L-alanine + tRNA(Ala) → Ala-tRNA(Ala) + AMP + diphosphate  (cytoplasm)
   Genes: ALA1 [YOR335C]
   Evidence: PMID 7761427

27. D-aminoacyl-tRNA deacylase (DTD) (EC 3.1.1.96) (D-tyrosyl-tRNA(Tyr) deacylase) (Gly-tRNA(Ala) deacylase) (EC 3.1.1.-) (r_4219)
   H2O + D-tyrosyl-tRNA(Tyr) ⇌ H+ + tRNA(Tyr) + D-tyrosine  (cytoplasm)
   Genes: DTD1 [YDL219W]
   Note: added after new annotation (PR #142)

28. tyrosyl-tRNA synthetase (r_1066), EC 6.1.1.1
   ATP + L-tyrosine + tRNA(Tyr) → AMP + diphosphate + Tyr-tRNA(Tyr)  (cytoplasm)
   Genes: TYS1 [YGR185C]
   Evidence: PMID 8509419

29. arginyl-tRNA synthetase (r_0209), EC 6.1.1.19
   ATP + L-arginine + tRNA(Arg) → AMP + Arg-tRNA(Arg) + diphosphate  (cytoplasm)
   Genes: YDR341C

30. L-arginyl-tRNA(Arg):protein arginyltransferase (r_4239), EC 2.3.2.8
   Arg-tRNA(Arg) + generic protein ⇌ H+ + tRNA(Arg) + L-Arginyl-protein  (cytoplasm)
   Genes: ATE1 [YGL017W]
   Note: added after new annotation (PR #142)